One subsystem of pair3_60-190GAP (csiro/PLUM), a genome-scale metabolic model of Pseudomonas aeruginosa PAO1: 10 reactions and 15 genes.
The model file names no subsystems; reactions are grouped by the subsystem or pathway that their identifiers have in BiGG, VMH, KEGG or MetaCyc, so a group may be only a fragment of its pathway.

- 2-Dehydro-3-deoxy-D-arabino-heptonate 7-phosphate => 3-Dehydroquinate + Phosphate in the cytosol. 3-dehydroquinate synthase (EC 4.2.3.4), encoded by aroB [PA5038].
- 1-(2-Carboxyphenylamino)-1-deoxy-D-ribulose 5-phosphate + H+ => C'-(3-Indolyl)-glycerol 3-phosphate + CO2 + H2O in the cytosol. indole-3-glycerol-phosphate synthase (EC 4.1.1.48), encoded by trpC [PA0651].
- 2-Oxoglutarate + L-Phenylalanine <=> L-Glutamate + Phenylpyruvate in the cytosol. phenylalanine transaminase (EC 2.6.1.1, 2.6.1.5, 2.6.1.57), encoded by phhC [PA0870] or PA3139.
- 2-Oxoglutarate + L-Tyrosine <=> 3-(4-Hydroxyphenyl)pyruvate + L-Glutamate in the cytosol. tyrosine transaminase (EC 2.6.1.1, 2.6.1.5, 2.6.1.57), encoded by PA4722 or PA3798 or PA4132 or PA2032 or PA2828 or PA2897 or PA3659.
- ATP + Shikimate => ADP + H+ + Shikimate 5-phosphate in the cytosol. shikimate kinase (EC 2.7.1.71), encoded by aroK [PA5039].
- Phosphoenolpyruvate + Shikimate 5-phosphate <=> 5-O-(1-Carboxyvinyl)-3-phosphoshikimate + Phosphate in the cytosol. 3-phosphoshikimate 1-carboxyvinyltransferase (EC 2.5.1.19), encoded by PA3164.
- 5-O-(1-Carboxyvinyl)-3-phosphoshikimate => Chorismate + Phosphate in the cytosol. chorismate synthase (EC 4.2.3.5), encoded by aroC [PA1681].
- Chorismate => Prephenate in the cytosol. chorismate mutase (EC 5.4.99.5), encoded by pheA [PA3166].
- NAD+ + Prephenate => 3-(4-Hydroxyphenyl)pyruvate + CO2 + NADH in the cytosol. prephenate dehydrogenase (EC 1.3.1.12), encoded by PA3164.
- H+ + Prephenate => CO2 + H2O + Phenylpyruvate in the cytosol. prephenate dehydratase (EC 4.2.1.51, 4.2.1.91), encoded by pheA [PA3166].

Subsystem: Tyrosine, Tryptophan, and Phenylalanine Metabolism